Sulfur metabolism in Enterococcus faecium EnGen0318
Subsystem of AGORA2 Enterococcus faecium EnGen0318, a genome-scale metabolic model of Enterococcus faecium EnGen0318, version 2.01. It holds 6 reactions and 12 genes.

1. S-Alkyl-L-cysteine S-oxide alkyl-sulfenate-lyase
   S-Alkyl-L-cysteine S-oxide ⇌ 2-aminoacrylic acid + Alkyl sulfenate  (cytosol)
   Genes: UKI_RS09535

2. thiol-containing-reductant:hydroperoxide oxidoreductase
   2 Aryl thiol + Hydroperoxide ⇌ H2O + alcohol + Oxidized thiol-containing reductant (R-S-S-R)  (cytosol)
   Genes: ahpC

3. 2-mercaptoethanesulfonate,acetoacetate:NADP+ oxidoreductase
   Acetoacetate + Coenzyme M + NADP+ ⇌ CO2 + NADPH + 2-(2-Oxopropylthio)ethanesulfonate  (cytosol)
   Genes: WP_002291688.1

4. S-Methyl-3-phospho-1-thio-D-glycerate phosphohydrolase
   H2O + S-Methyl-3-phospho-1-thio-D-glycerate ⇌ H+ + S-Methyl-1-thio-D-glycerate + phosphate  (cytosol)
   Genes: E6A31_RS07365

5. Thioredoxin reductase (EC 1.8.1.9)
   H+ + NADPH + Oxidized thioredoxin ⇌ NADP+ + Reduced thioredoxin  (cytosol)
   Genes: UKI_RS05375 or UKI_RS09525
   MetaNetX MNXR84310

6. Thiosulfate thiol sulfurtransferase
   2 Reduced glutathione + thiosulfate(2-) ⇌ Oxidized glutathione + Hydrogen sulfide + Sulfite  (cytosol)
   Genes: WP_002348630.1 or E6A31_RS02360 or UKI_RS10050 or E6A31_RS02475 or E6A31_RS02355 or UKI_RS06530
   MetaNetX MNXR84885